Sulfur metabolism in an organism or community that the file does not name
Subsystem of M_xanthus_model_V3_hdca_ttdca (BondonMickael/M_xanthus-E_coli-Predation), a genome-scale metabolic model of an organism or community that the file does not name. It holds 5 reactions and 12 genes.
The model file names no subsystems; reactions are grouped by the subsystem or pathway that their identifiers have in BiGG, VMH, KEGG or MetaCyc, so a group may be only a fragment of its pathway.

- H2O + 3-phosphoadenylylsulfate => APS + Phosphate in the cytosol. 3'-Phospho-5'-adenylyl sulfate 3'-phosphohydrolase [c] (EC 3.1.3.7), encoded by MXAN_2369.
- APS + trdrd => AMP + H+ + Sulfite + trdox in the cytosol. AMP,sulfite:thioredoxin-disulfide oxidoreductase(adenosine-5'-phosphosulfate-forming) [c] (EC 1.8.4.10), encoded by MXAN_2340.
- 3 H+ + 3 NADPH + Sulfite => 3 H2O + H2S + 3 NADP in the cytosol. hydrogen-sulfide:NADP+ oxidoreductase (EC 1.8.2.2, 1.8.1.2), encoded by MXAN_2335 and MXAN_2334.
- C15602 + H2S <=> Polysulfide + p-Hydroquinone in the cytosol. sulfide:quinone oxidoreductase [c] (EC 1.8.5.-), encoded by MXAN_0181.
- 3-phosphoadenylylsulfate + trdrd => H+ + Adenosine 3-5-bisphosphate + Sulfite + trdox in the cytosol. adenosine 3',5'-bisphosphate,sulfite:oxidized-thioredoxin oxidoreductase (3'-phosphoadenosine-5'-phosphosulfate -forming) [c] (EC 1.8.4.8), encoded by (MXAN_6848 and MXAN_6931 and MXAN_2652 and MXAN_6469 and MXAN_3703 and MXAN_5670 and MXAN_2256) or MXAN_2340.